One subsystem of bin1 (pavan-kumar-s/community_modelling), a genome-scale metabolic model of an organism or community that the file does not name: 10 reactions and 6 genes.

reaction | equation | compartment | EC | gene rule | PMID
S-Adenosyl-L-homocysteine homocysteinylribohydrolase | H2O + S-Adenosyl-homocysteine <=> Adenine + S-Ribosylhomocysteine | cytosol | 3.2.2.9 | NODE_5_336198_335503 | -
Methylthioadenosine methylthioribohydrolase | H2O + 5-Methylthioadenosine <=> Adenine + 5-Methylthio-D-ribose | cytosol | 3.2.2.9, 3.2.2.16 | NODE_5_336198_335503 | -
5'-deoxyadenosine nuclosidase | H2O + 5'-Deoxyadenosine <=> Adenine + 5'-deoxyribose | cytosol | 3.2.2.9 | NODE_5_336198_335503 | -
5'-deoxyadenosine nuclosidase | H2O + 5'-Deoxyadenosine <=> Adenine + 5-Deoxy-D-ribose | cytosol | 3.2.2.9 | NODE_5_336198_335503 | -
S-(5-deoxy-D-ribos-5-yl)-L-homocysteine homocysteine-lyase | H2O + S-Ribosylhomocysteine <=> Homocysteine + D-Ribose | cytosol | 4.4.1.21, 3.13.1.2 | NODE_2_90022_89510 | -
5-Methyltetrahydropteroyltri-L-glutamate:L-homocysteine S-methyltransferase | Homocysteine + 5-Methyltetrahydropteroyltri-L-glutamate => L-Methionine + Tetrahydropteroyltri-L-glutamate | cytosol | 2.1.1.14 | NODE_32_64595_66850 or NODE_43_22033_19778 | -
ATP:L-methionine S-adenosyltransferase | H2O + ATP + L-Methionine => PPi + Phosphate + H+ + S-Adenosyl-L-methionine | cytosol | 2.5.1.6, 2.4.2.13 | NODE_2_419432_420577 | -
5-methyltetrahydropteroyltri-L-glutamate:L-selenohomocysteine Se-methyltransferase | 5-Methyltetrahydropteroyltri-L-glutamate + Selenohomocysteine <=> Tetrahydropteroyltri-L-glutamate + Selenomethionine | cytosol | 2.1.1.14 | NODE_32_64595_66850 or NODE_43_22033_19778 or NODE_7_7808_11362 | -
ATP:L-selenomethione S-adenosyltransferase | H2O + ATP + Selenomethionine => PPi + Phosphate + H+ + Se-Adenosylselenomethionine | cytosol | 2.5.1.6, 2.4.2.13 | NODE_2_419432_420577 | -
S-ribosylhomocysteine lyase | S-Ribosylhomocysteine <=> Homocysteine + 4-5-dihydroxy-2-3-pentanedione | cytosol | 4.4.1.21, 3.13.1.2 | NODE_2_90022_89510 | -

Subsystem: PWY-6151-GS